Galactose metabolism in Rothia dentocariosa
Subsystem of 2047.689 (emmamglass/PATHGENN), a genome-scale metabolic model of Rothia dentocariosa. It holds 8 reactions and 13 genes.
The model file names no subsystems; reactions are grouped by the subsystem or pathway that their identifiers have in BiGG, VMH, KEGG or MetaCyc, so a group may be only a fragment of its pathway.
The model names genes by KEGG entries, such as rdn:HMPREF0733_10134. These are probably homologs, not this organism's own genes.

- UDP-glucose ⇌ UDP-galactose in the cytosol. 4-epimerase (EC 5.1.3.2), encoded by rdn:HMPREF0733_10134 or ccro:CMC5_056710 or erf:FIU90_05980 or cai:Caci_0994 or rdn:HMPREF0733_11714.
- UDP-galactose ⇌ UDP-D-galacto-1,4-furanose in the cytosol. UDP-D-galactopyranose furanomutase (EC 5.4.99.9), encoded by rdn:HMPREF0733_10049.
- Stachyose + H2O ⇌ Manninotriose + D-Fructose in the cytosol. Stachyose Fructohydrolase (EC 3.2.1.26), encoded by rdn:HMPREF0733_10340.
- H2O + Sucrose ⇌ D-Fructose + ALPHA-D-GLUCOSE in the cytosol. Sucrose Alpha-Glucohydrolase (EC 3.2.1.10, 3.2.1.20, 3.2.1.26), encoded by rdn:HMPREF0733_10340 or rdn:HMPREF0733_10220 or dco:SAMEA4475696_1400 or rdn:HMPREF0733_10219.
- Melitose + H2O ⇌ Melibiose + D-Fructose in the cytosol. Raffinose Fructohydrolase (EC 3.2.1.26), encoded by rdn:HMPREF0733_10340.
- Galactose + ATP ⇌ D-Galactose 1-phosphate + ADP + H+ in the cytosol. ATP:D-galactose 1-phosphotransferase (EC 2.7.1.6), encoded by rdn:HMPREF0733_10882.
- D-Tagatose 6-phosphate + ATP ⇌ D-Tagatose 1,6-biphosphate + ADP + H+ in the cytosol. ATP:D-tagatose-6-phosphate 1-phosphotransferase (EC 2.7.1.11, 2.7.1.144, 2.7.1.56), encoded by rdn:HMPREF0733_10351.
- H2O + O2 + Galactose → D-Galactonate + H2O2 + H+ in the cytosol. Galactose Oxidase (EC 1.1.3.9), encoded by mbd:MEBOL_006748.